735.10 (emmamglass/ProbioticsAndWomensHealth): Metabolism of xenobiotics by cytochrome P450
Organism: Pseudohaemophilus parahaemolyticus
19 reactions and 4 genes.
The model file names no subsystems; reactions are grouped by the subsystem or pathway that their identifiers have in BiGG, VMH, KEGG or MetaCyc, so a group may be only a fragment of its pathway.
Identifiers like labt:FIU93_16430 are KEGG genes, often of other species, which seem to stand in for this genome's matching genes.

1. glutathione-S-transferase, EC 2.5.1.18
   GSH + 2,3-Epoxyaflatoxin B1 ⇌ Aflatoxin B1exo-8,9-epoxide-GSH  (cytosol)
   Genes: labt:FIU93_16430 or hpaa:E5Q53_05755 or sar:SAR0971 or aeu:ACEE_09445

2. 1,1-Dichloroethylene-Epoxide:Glutathione S-(Chloroepoxyethyl)Transferase [2-(S-Glutathionyl)Acetyl-Chloride-Forming], EC 2.5.1.18
   2,2-Dichlorooxirane + GSH ⇌ 2-(S-Glutathionyl)acetyl chloride + Cl- + H+  (cytosol)
   Genes: labt:FIU93_16430 or hpaa:E5Q53_05755 or sar:SAR0971 or aeu:ACEE_09445

3. Trichloroethene:Glutathione S-(1,2-Dichlorovinyl)Transferase, EC 2.5.1.18
   TCE + GSH ⇌ DCVG + H+ + Cl-  (cytosol)
   Genes: labt:FIU93_16430 or hpaa:E5Q53_05755 or sar:SAR0971 or aeu:ACEE_09445

4. 2-(S-Glutathionyl)Acetyl-Chloride:Glutathione 2-(S-Glutathionyl)Acetyltransferase, EC 2.5.1.18
   GSH + 2-(S-Glutathionyl)acetyl chloride ⇌ 2-(S-Glutathionyl)acetyl glutathione + H+ + Cl-  (cytosol)
   Genes: labt:FIU93_16430 or hpaa:E5Q53_05755 or sar:SAR0971 or aeu:ACEE_09445

5. Chloroacetyl-Chloride:Glutathione S-Chloroacetyltransferase, EC 2.5.1.18
   Chloroacetyl chloride + GSH ⇌ S-(2-Chloroacetyl)glutathione + H+ + Cl-  (cytosol)
   Genes: labt:FIU93_16430 or hpaa:E5Q53_05755 or sar:SAR0971 or aeu:ACEE_09445

6. 1-Nitro-5-Hydroxy-6-Glutathionyl-5,6-Dihydronaphthalene Glutathione-Lyase (Epoxide-Forming), EC 2.5.1.18
   1-Nitronaphthalene-5,6-oxide + GSH ⇌ 1-Nitro-5-hydroxy-6-glutathionyl-5,6-dihydronaphthalene  (cytosol)
   Genes: labt:FIU93_16430 or hpaa:E5Q53_05755 or sar:SAR0971 or aeu:ACEE_09445

7. 1-Nitro-7-Hydroxy-8-Glutathionyl-7,8-Dihydronaphthalene Glutathione-Lyase (Epoxide-Forming), EC 2.5.1.18
   1-Nitronaphthalene-7,8-oxide + GSH ⇌ 1-Nitro-7-hydroxy-8-glutathionyl-7,8-dihydronaphthalene  (cytosol)
   Genes: labt:FIU93_16430 or hpaa:E5Q53_05755 or sar:SAR0971 or aeu:ACEE_09445

8. 2,3-Dihydro-2-S-Glutathionyl-3-Hydroxy Bromobenzene Glutathione-Lyase (Epoxide-Forming), EC 2.5.1.18
   Bromobenzene-2,3-oxide + GSH ⇌ 2,3-Dihydro-2-S-glutathionyl-3-hydroxy bromobenzene  (cytosol)
   Genes: labt:FIU93_16430 or hpaa:E5Q53_05755 or sar:SAR0971 or aeu:ACEE_09445

9. 7,8-dihydro-7-hydroxy-8-S-glutathionyl-benzo[a]pyrene hydrolase, EC 2.5.1.18
   Benzo[a]pyrene-cis-7,8-dihydrodiol + GSH ⇌ 7,8-Dihydro-7-hydroxy-8-S-glutathionyl-benzo[a]pyrene + H2O  (cytosol)
   Genes: labt:FIU93_16430 or hpaa:E5Q53_05755 or sar:SAR0971 or aeu:ACEE_09445

10. (1S)-Hydroxy-(2S)-Glutathionyl-1,2-Dihydronaphthalene Glutathione-Lyase (Epoxide-Forming), EC 2.5.1.18
   (1S,2R)-Naphthalene epoxide + GSH ⇌ (1S)-Hydroxy-(2S)-glutathionyl-1,2-dihydronaphthalene  (cytosol)
   Genes: labt:FIU93_16430 or hpaa:E5Q53_05755 or sar:SAR0971 or aeu:ACEE_09445

11. S-(2,2-Dichloro-1-Hydroxy)Ethyl-Glutathione 2,2-Dichloroacetaldehyde-Lyase (Glutathione-Forming), EC 2.5.1.18
   2,2-Dichloroacetaldehyde + GSH ⇌ S-(2,2-Dichloro-1-hydroxy)ethyl glutathione  (cytosol)
   Genes: labt:FIU93_16430 or hpaa:E5Q53_05755 or sar:SAR0971 or aeu:ACEE_09445

12. 4,5-Dihydro-4-Hydroxy-5-S-Glutathionyl-Benzo[A]Pyrene Glutathione-Lyase (Epoxide-Forming), EC 2.5.1.18
   Benzo[a]pyrene-4,5-oxide + GSH ⇌ 4,5-Dihydro-4-hydroxy-5-S-glutathionyl-benzo[a]pyrene  (cytosol)
   Genes: labt:FIU93_16430 or hpaa:E5Q53_05755 or sar:SAR0971 or aeu:ACEE_09445

13. 2-Bromoacetaldehyde:Glutathione S-(Formylmethyl)Transferase, EC 2.5.1.18
   2-Bromoacetaldehyde + GSH ⇌ HBr + S-(Formylmethyl)glutathione + H+  (cytosol)
   Genes: labt:FIU93_16430 or hpaa:E5Q53_05755 or sar:SAR0971 or aeu:ACEE_09445

14. 1,2-Dibromoethane:Glutathione Ethylenetransferase, EC 2.5.1.18
   1,2-Dibromoethane + GSH ⇌ Glutathione episulfonium ion + H+ + 2 HBr  (cytosol)
   Genes: labt:FIU93_16430 or hpaa:E5Q53_05755 or sar:SAR0971 or aeu:ACEE_09445

15. (1R)-Glutathionyl-(2R)-Hydroxy-1,2-Dihydronaphthalene Glutathione-Lyase (Epoxide-Forming), EC 2.5.1.18
   GSH + (1S,2R)-Naphthalene epoxide ⇌ (1R)-Glutathionyl-(2R)-hydroxy-1,2-dihydronaphthalene  (cytosol)
   Genes: labt:FIU93_16430 or hpaa:E5Q53_05755 or sar:SAR0971 or aeu:ACEE_09445

16. 3,4-Dihydro-3-Hydroxy-4-S-Glutathionyl Bromobenzene Glutathione-Lyase (Epoxide-Forming), EC 2.5.1.18
   Bromobenzene-3,4-oxide + GSH ⇌ 3,4-Dihydro-3-hydroxy-4-S-glutathionyl bromobenzene  (cytosol)
   Genes: labt:FIU93_16430 or hpaa:E5Q53_05755 or sar:SAR0971 or aeu:ACEE_09445

17. 1-Nitro-5-Glutathionyl-6-Hydroxy-5,6-Dihydronaphthalene Glutathione-Lyase (Epoxide-Forming), EC 2.5.1.18
   GSH + 1-Nitronaphthalene-5,6-oxide ⇌ 1-Nitro-5-glutathionyl-6-hydroxy-5,6-dihydronaphthalene  (cytosol)
   Genes: labt:FIU93_16430 or hpaa:E5Q53_05755 or sar:SAR0971 or aeu:ACEE_09445

18. (1R)-Hydroxy-(2R)-Glutathionyl-1,2-Dihydronaphthalene Glutathione-Lyase (Epoxide-Forming), EC 2.5.1.18
   (1R,2S)-Naphthalene epoxide + GSH ⇌ (1R)-Hydroxy-(2R)-glutathionyl-1,2-dihydronaphthalene  (cytosol)
   Genes: labt:FIU93_16430 or hpaa:E5Q53_05755 or sar:SAR0971 or aeu:ACEE_09445

19. 1-Nitro-7-Glutathionyl-8-Hydroxy-7,8-Dihydronaphthalene Glutathione-Lyase (Epoxide-Forming), EC 2.5.1.18
   GSH + 1-Nitronaphthalene-7,8-oxide ⇌ 1-Nitro-7-glutathionyl-8-hydroxy-7,8-dihydronaphthalene  (cytosol)
   Genes: labt:FIU93_16430 or hpaa:E5Q53_05755 or sar:SAR0971 or aeu:ACEE_09445